A KEGG organism pathway
Organism: Clostridium botulinum A2 (Prokaryotes > Bacteria > Clostridia > Clostridium)
Genes are placed on KEGG's reference pathway by orthology. The organism may not use every step.

[Reactions]
  di-trans,poly-cis-Undecaprenyl diphosphate => di-trans,poly-cis-Undecaprenyl phosphate. di-trans,poly-cis-Undecaprenyl diphosphate + H2O <=> di-trans,poly-cis-Undecaprenyl phosphate + Orthophosphate (R05627, EC 3.6.1.27). Catalysed by undecaprenyl-diphosphatase: CLM_0485, uppP (CLM_0388); undecaprenyl-diphosphatase: CLM_0418.
  UDP-N-acetyl-D-glucosamine + di-trans,poly-cis-Undecaprenyl phosphate => N-Acetyl-alpha-D-glucosaminyl-diphospho-ditrans,octacis-undecaprenol. UDP-N-acetyl-D-glucosamine + di-trans,poly-cis-Undecaprenyl phosphate <=> N-Acetyl-alpha-D-glucosaminyl-diphospho-ditrans,octacis-undecaprenol + UMP (R12859, EC 2.7.8.33). Catalysed by UDP-GlcNAc:undecaprenyl-phosphate/decaprenyl-phosphate GlcNAc-1-phosphate transferase: tagO (CLM_0191).
  N-Acetyl-alpha-D-glucosaminyl-diphospho-ditrans,octacis-undecaprenol + UDP-N-acetyl-D-mannosamine => N-Acetyl-beta-D-mannosaminyl-(1->4)-N-acetyl-alpha-D-glucosaminyl-diphospho-ditrans,octacis-undecaprenol. UDP-N-acetyl-D-mannosamine + N-Acetyl-alpha-D-glucosaminyl-diphospho-ditrans,octacis-undecaprenol <=> N-Acetyl-beta-D-mannosaminyl-(1->4)-N-acetyl-alpha-D-glucosaminyl-diphospho-ditrans,octacis-undecaprenol + UDP (R06129, EC 2.4.1.187). Catalysed by N-acetylglucosaminyldiphosphoundecaprenol N-acetyl-beta-D-mannosaminyltransferase: CLM_3498.
  UDP-D-glucose + 1,2-Diacyl-sn-glycerol => beta-Glc-DAG. UDP-D-glucose + 1,2-Diacyl-sn-glycerol <=> UDP + beta-Glc-DAG (R12898, EC 2.4.1.315). Catalysed by processive 1,2-diacylglycerol beta-glucosyltransferase: CLM_0170.
  UDP-D-glucose + beta-Glc-DAG => Glc2-DAG. UDP-D-glucose + beta-Glc-DAG <=> UDP + Glc2-DAG (R12899, EC 2.4.1.315). Catalysed by processive 1,2-diacylglycerol beta-glucosyltransferase: CLM_0170.
  Phosphatidylglycerol + Glc2-DAG => GroP-Glc2DAG. Phosphatidylglycerol + Glc2-DAG <=> 1,2-Diacyl-sn-glycerol + GroP-Glc2DAG (R12900, EC 2.7.8.20). Catalysed by lipoteichoic acid synthase: CLM_3257, CLM_0703.
  Phosphatidylglycerol + GroP-Glc2DAG => Polyglycerolphosphate lipoteichoic acid. n Phosphatidylglycerol + GroP-Glc2DAG <=> n 1,2-Diacyl-sn-glycerol + Polyglycerolphosphate lipoteichoic acid (R12901). Catalysed by lipoteichoic acid synthase: CLM_3257, CLM_0703.
  Phosphatidylglycerol + GroP-Gal-Glc-DAG => Polyglycerolphosphate lipoteichoic acid. n Phosphatidylglycerol + GroP-Gal-Glc-DAG <=> n 1,2-Diacyl-sn-glycerol + Polyglycerolphosphate lipoteichoic acid (R12813). Catalysed by lipoteichoic acid synthase: CLM_3257, CLM_0703.

[Other genes on the map]
  CLM_3377: putative cell envelope-related function transcriptional attenuator [K01005; EC 2.7.8.-]
  CLM_3054: cell envelope-related transcriptional attenuator domain protein [K01005; EC 2.7.8.-]

The pathway described above: Teichoic acid biosynthesis - Clostridium botulinum A2
KEGG pathway cby00552
Class: Metabolism > Glycan biosynthesis and metabolism
